AGORA2 Bacteroides fragilis CL05T12C13: Fatty acid oxidation
Organism: Bacteroides fragilis CL05T12C13
15 reactions and 14 genes.

- Water + O-Acylcarnitine <=> R total + L-Carnitine + proton in the cytosol. O-Acylcarnitine acylhydrolase, encoded by WP_005800448.1 or WP_005801137.1.
- Acetyl-CoA + ATP + Bicarbonate => ADP + proton + Malonyl-CoA + hydrogenphosphate in the cytosol. Acetyl Coenzyme A Carboxylase (EC 6.4.1.2), encoded by HMPREF1080_RS08080 or HMPREF1080_RS13780.
- acyl carrier protein + Malonyl-CoA <=> Coenzyme A + Malonyl-[acyl-carrier protein] in the cytosol. Malonyl Coenzyme A-Acp Transacylase (EC 2.3.1.85), encoded by WP_005793967.1 or HMPREF1080_RS05990.
- acyl carrier protein + Acetyl-CoA <=> Acetyl-ACP + Coenzyme A in the cytosol. Acetyl Coenzyme A Acp Transacylase (EC 2.3.1.38), encoded by (HMPREF1080_RS00290 or HMPREF1080_RS17570 or HMPREF1080_RS17580 or HMPREF1080_RS09565) and HMPREF1080_RS20160.
- Water + Palmitoyl-CoA (n-C16:0CoA) => Coenzyme A + proton + Hexadecanoate (n-C16:0) in the cytosol. fatty-acid-CoA thioesterase (hexadecanoate) (EC 3.1.2.2, 3.1.2.22), encoded by HMPREF1080_RS03270.
- Water + Stearoyl-CoA (n-C18:0CoA) => Coenzyme A + proton + octadecanoate (n-C18:0) in the cytosol. fatty-acid-CoA thioesterase (octadecanoate) (EC 3.1.2.2), encoded by HMPREF1080_RS03270.
- Water + Octadecenoyl-CoA (n-C18:1CoA) => Coenzyme A + proton + octadecenoate (n-C18:1) in the cytosol. fatty-acid-CoA thioesterase (octadecenoate), encoded by HMPREF1080_RS03270.
- Water + alpha-Linolenoyl-CoA => Coenzyme A + proton + alpha-linolenate in the cytosol. Palmitoyl Coenzyme A Hydrolase (EC 3.1.2.2), encoded by HMPREF1080_RS03270.
- Water + timnodonyl coenzyme A => Coenzyme A + proton + timnodonic acid C20:5, n-3 in the cytosol. Palmitoyl Coenzyme A Hydrolase (EC 3.1.2.2), encoded by HMPREF1080_RS03270.
- cervonyl coenzyme A + Water => Coenzyme A + cervonic acid, C22:6 n-3 + proton in the cytosol. Palmitoyl Coenzyme A Hydrolase (EC 3.1.2.2), encoded by HMPREF1080_RS03270.
- Water + linoleic coenzyme A => Coenzyme A + proton + linoleate in the cytosol. Palmitoyl Coenzyme A Hydrolase (EC 3.1.2.2), encoded by HMPREF1080_RS03270.
- Water + gamma-linolenoyl-CoA(4-) => Coenzyme A + proton + gamma-linolenate in the cytosol. Palmitoyl Coenzyme A Hydrolase (EC 3.1.2.2), encoded by HMPREF1080_RS03270.
- dihomo-gamma-linolenyl coenzyme A + Water => Coenzyme A + dihomo-gamma-linolenic acid (n-6) + proton in the cytosol. Palmitoyl Coenzyme A Hydrolase (EC 3.1.2.2), encoded by HMPREF1080_RS03270.
- arachidonoyl-CoA(4-) + Water => arachidonate + Coenzyme A + proton in the cytosol. Palmitoyl Coenzyme A Hydrolase (EC 3.1.2.2), encoded by HMPREF1080_RS03270.
- O2 + Palmitoyl-CoA (n-C16:0CoA) + All-trans-Retinol => Retinyl Palmitate + Coenzyme A + Water in the cytosol. Palmitoyl-CoA:retinol O-acyltransferase, encoded by HMPREF1080_RS19095 or WP_005796541.1.